Pinene, camphor and geraniol degradation - Enterobacter cloacae ECNIH4
KEGG pathway ecln00907
Organism: Enterobacter cloacae ECNIH4 (Prokaryotes > Bacteria > Enterobacteria > Enterobacter)
Derived from the reference map by orthology, which does not show that the pathway is active here.
Class: Metabolism > Metabolism of terpenoids and polyketides

Reactions:
  Geraniol => Geranial. Geraniol + NADP+ <=> Geranial + NADPH + H+ (R03581, EC 1.1.1.183). Catalysed by alcohol/geraniol dehydrogenase (NADP+): ECNIH4_02830.
  7-Methyl-3-oxo-6-octenoyl-CoA => 5-Methylhex-4-enoyl-CoA. 7-Methyl-3-oxo-6-octenoyl-CoA + CoA <=> 5-Methylhex-4-enoyl-CoA + Acetyl-CoA (R08091, EC 2.3.1.16). Catalysed by acetyl-CoA acyltransferase: fadA (ECNIH4_21675), fadI (ECNIH4_06900).
  (2E)-5-Methylhexa-2,4-dienoyl-CoA => 3-Hydroxy-5-methylhex-4-enoyl-CoA. (2E)-5-Methylhexa-2,4-dienoyl-CoA + H2O <=> 3-Hydroxy-5-methylhex-4-enoyl-CoA (R08093, EC 4.2.1.17). Catalysed by enoyl-CoA hydratase: ECNIH4_12395; 3-hydroxyacyl-CoA dehydrogenase / enoyl-CoA hydratase / 3-hydroxybutyryl-CoA epimerase: fadJ (ECNIH4_06905); 3-hydroxyacyl-CoA dehydrogenase / enoyl-CoA hydratase / 3-hydroxybutyryl-CoA epimerase / enoyl-CoA isomerase: fadB (ECNIH4_21670).
  3-Hydroxy-5-methylhex-4-enoyl-CoA => 5-Methyl-3-oxo-4-hexenoyl-CoA. 3-Hydroxy-5-methylhex-4-enoyl-CoA + NAD+ <=> 5-Methyl-3-oxo-4-hexenoyl-CoA + NADH + H+ (R08094, EC 1.1.1.35). Catalysed by 3-hydroxyacyl-CoA dehydrogenase / enoyl-CoA hydratase / 3-hydroxybutyryl-CoA epimerase: fadJ; 3-hydroxyacyl-CoA dehydrogenase / enoyl-CoA hydratase / 3-hydroxybutyryl-CoA epimerase / enoyl-CoA isomerase: fadB.
  5-Methyl-3-oxo-4-hexenoyl-CoA => 3-Methylcrotonyl-CoA. 5-Methyl-3-oxo-4-hexenoyl-CoA + CoA <=> 3-Methylcrotonyl-CoA + Acetyl-CoA (R08095, EC 2.3.1.16). Catalysed by acetyl-CoA acyltransferase: fadA, fadI.
  cis-2-Methyl-5-isopropylhexa-2,5-dienoyl-CoA => 3-Hydroxy-2,6-dimethyl-5-methylene-heptanoyl-CoA. cis-2-Methyl-5-isopropylhexa-2,5-dienoyl-CoA + H2O <=> 3-Hydroxy-2,6-dimethyl-5-methylene-heptanoyl-CoA (R06411, EC 4.2.1.17). Catalysed by enoyl-CoA hydratase: ECNIH4_12395; 3-hydroxyacyl-CoA dehydrogenase / enoyl-CoA hydratase / 3-hydroxybutyryl-CoA epimerase: fadJ; 3-hydroxyacyl-CoA dehydrogenase / enoyl-CoA hydratase / 3-hydroxybutyryl-CoA epimerase / enoyl-CoA isomerase: fadB.
  trans-2-Methyl-5-isopropylhexa-2,5-dienoyl-CoA => 3-Hydroxy-2,6-dimethyl-5-methylene-heptanoyl-CoA. trans-2-Methyl-5-isopropylhexa-2,5-dienoyl-CoA + H2O <=> 3-Hydroxy-2,6-dimethyl-5-methylene-heptanoyl-CoA (R06412, EC 4.2.1.17). Catalysed by enoyl-CoA hydratase: ECNIH4_12395; 3-hydroxyacyl-CoA dehydrogenase / enoyl-CoA hydratase / 3-hydroxybutyryl-CoA epimerase: fadJ; 3-hydroxyacyl-CoA dehydrogenase / enoyl-CoA hydratase / 3-hydroxybutyryl-CoA epimerase / enoyl-CoA isomerase: fadB.
  Nerol => cis-Citral. Nerol + NADP+ <=> cis-Citral + NADPH + H+ (R08083, EC 1.1.1.183). Catalysed by alcohol/geraniol dehydrogenase (NADP+): ECNIH4_02830.
